Pathway: Biosynthesis of secondary metabolites - Streptococcus suis ST1 (serotype 1) (part 1 of 2)
KEGG pathway srp01110
Organism: Streptococcus suis ST1 (serotype 1) (Prokaryotes > Bacteria > Bacilli > Streptococcus)
The steps and any description are KEGG's general ones. This genome's genes are matched to them by orthology.
Class: Pathway map

Valine/isoleucine biosynthesis, pyruvate => valine / 2-oxobutanoate => isoleucine (module M00019, complete in this genome):
1. Pyruvate <=> (S)-2-Acetolactate. (S)-2-Acetolactate + CO2 <=> 2 Pyruvate (R00226, EC 2.2.1.6). Catalysed by acetolactate synthase I/II/III large subunit: SSUST1_1774; acetolactate synthase I/III small subunit: ilvH (SSUST1_1773).
2. (S)-2-Acetolactate <=> 3-Hydroxy-3-methyl-2-oxobutanoic acid (R05071, EC 1.1.1.86). Catalysed by ketol-acid reductoisomerase: SSUST1_1772.
3. 3-Hydroxy-3-methyl-2-oxobutanoic acid <=> (R)-2,3-Dihydroxy-3-methylbutanoate. (R)-2,3-Dihydroxy-3-methylbutanoate + NADP+ <=> 3-Hydroxy-3-methyl-2-oxobutanoic acid + NADPH + H+ (R04440, EC 1.1.1.86). Catalysed by ketol-acid reductoisomerase: SSUST1_1772.
- Alternative to steps 2-3: (S)-2-Acetolactate => (R)-2,3-Dihydroxy-3-methylbutanoate. (R)-2,3-Dihydroxy-3-methylbutanoate + NADP+ <=> (S)-2-Acetolactate + NADPH + H+ (R04439, EC 1.1.1.86). Catalysed by ketol-acid reductoisomerase: SSUST1_1772.
4. (R)-2,3-Dihydroxy-3-methylbutanoate <=> 3-Methyl-2-oxobutanoic acid. (R)-2,3-Dihydroxy-3-methylbutanoate <=> 3-Methyl-2-oxobutanoic acid + H2O (R04441, EC 4.2.1.9). Catalysed by dihydroxy-acid dehydratase: SSUST1_1778.
5. 3-Methyl-2-oxobutanoic acid <=> L-Valine. L-Valine + 2-Oxoglutarate <=> 3-Methyl-2-oxobutanoic acid + L-Glutamate (R01214, EC 2.6.1.42). Catalysed by branched-chain amino acid aminotransferase: SSUST1_1064.
6. New starting compound: 2-Oxobutanoate <=> (S)-2-Aceto-2-hydroxybutanoate. Pyruvate + 2-Oxobutanoate <=> (S)-2-Aceto-2-hydroxybutanoate + CO2 (R08648, EC 2.2.1.6). Catalysed by acetolactate synthase I/II/III large subunit: SSUST1_1774; acetolactate synthase I/III small subunit: ilvH.
7. (S)-2-Aceto-2-hydroxybutanoate <=> (R)-3-Hydroxy-3-methyl-2-oxopentanoate (R05069, EC 1.1.1.86). Catalysed by ketol-acid reductoisomerase: SSUST1_1772.
8. (R)-3-Hydroxy-3-methyl-2-oxopentanoate <=> (R)-2,3-Dihydroxy-3-methylpentanoate. (R)-2,3-Dihydroxy-3-methylpentanoate + NADP+ <=> (R)-3-Hydroxy-3-methyl-2-oxopentanoate + NADPH + H+ (R05068, EC 1.1.1.86). Catalysed by ketol-acid reductoisomerase: SSUST1_1772.
9. (R)-2,3-Dihydroxy-3-methylpentanoate <=> (S)-3-Methyl-2-oxopentanoic acid. (R)-2,3-Dihydroxy-3-methylpentanoate <=> (S)-3-Methyl-2-oxopentanoic acid + H2O (R05070, EC 4.2.1.9). Catalysed by dihydroxy-acid dehydratase: SSUST1_1778.
10. (S)-3-Methyl-2-oxopentanoic acid <=> L-Isoleucine. L-Isoleucine + 2-Oxoglutarate <=> (S)-3-Methyl-2-oxopentanoic acid + L-Glutamate (R02199, EC 2.6.1.42). Catalysed by branched-chain amino acid aminotransferase: SSUST1_1064.

Threonine biosynthesis, aspartate => homoserine => threonine (module M00018, complete in this genome):
1. L-Aspartate <=> 4-Phospho-L-aspartate. ATP + L-Aspartate <=> ADP + 4-Phospho-L-aspartate (R00480, EC 2.7.2.4). Catalysed by aspartate kinase: SSUST1_1693.
2. 4-Phospho-L-aspartate <=> L-Aspartate 4-semialdehyde. L-Aspartate 4-semialdehyde + Orthophosphate + NADP+ <=> 4-Phospho-L-aspartate + NADPH + H+ (R02291, EC 1.2.1.11). Catalysed by aspartate-semialdehyde dehydrogenase: SSUST1_1106.
3. L-Aspartate 4-semialdehyde <=> L-Homoserine. L-Homoserine + NAD+ <=> L-Aspartate 4-semialdehyde + NADH + H+ (R01773, EC 1.1.1.3). Catalysed by homoserine dehydrogenase: hom (SSUST1_1033). Alternatively: L-Homoserine + NADP+ <=> L-Aspartate 4-semialdehyde + NADPH + H+ (R01775, EC 1.1.1.3). Catalysed by homoserine dehydrogenase: hom.
4. L-Homoserine <=> O-Phospho-L-homoserine. ATP + L-Homoserine <=> ADP + O-Phospho-L-homoserine (R01771, EC 2.7.1.39). Catalysed by homoserine kinase: SSUST1_1032.
5. O-Phospho-L-homoserine <=> L-Threonine. O-Phospho-L-homoserine + H2O <=> L-Threonine + Orthophosphate (R01466, EC 4.2.3.1). Catalysed by threonine synthase: SSUST1_0278.

Leucine biosynthesis, 2-oxoisovalerate => 2-oxoisocaproate (module M00432, complete in this genome):
1. 3-Methyl-2-oxobutanoic acid + Acetyl-CoA <=> alpha-Isopropylmalate. alpha-Isopropylmalate + CoA <=> Acetyl-CoA + 3-Methyl-2-oxobutanoic acid + H2O (R01213, EC 2.3.3.13). Catalysed by 2-isopropylmalate synthase: SSUST1_1843.
2. alpha-Isopropylmalate <=> (2R,3S)-3-Isopropylmalate. alpha-Isopropylmalate <=> 2-Isopropylmaleate + H2O (R03968, EC 4.2.1.33). Catalysed by 3-isopropylmalate/(R)-2-methylmalate dehydratase large subunit: leuC (SSUST1_1841); 3-isopropylmalate/(R)-2-methylmalate dehydratase small subunit: leuD (SSUST1_1840). Then: (2R,3S)-3-Isopropylmalate <=> 2-Isopropylmaleate + H2O (R04001, EC 4.2.1.33). Catalysed by 3-isopropylmalate/(R)-2-methylmalate dehydratase large subunit: leuC; 3-isopropylmalate/(R)-2-methylmalate dehydratase small subunit: leuD.
3. (2R,3S)-3-Isopropylmalate => 4-Methyl-2-oxopentanoate. (2R,3S)-3-Isopropylmalate + NAD+ <=> (2S)-2-Isopropyl-3-oxosuccinate + NADH + H+ (R04426, EC 1.1.1.85). Catalysed by 3-isopropylmalate dehydrogenase: SSUST1_1842. Then: 4-Methyl-2-oxopentanoate + CO2 <=> (2S)-2-Isopropyl-3-oxosuccinate (R01652). Non-enzymatic.

dTDP-L-Rha biosynthesis, Glc-1P => dTDP-L-Rha (module M00793, complete in this genome):
1. D-Glucose 1-phosphate <=> dTDP-glucose. dTTP + D-Glucose 1-phosphate <=> Diphosphate + dTDP-glucose (R02328, EC 2.7.7.24). Catalysed by glucose-1-phosphate thymidylyltransferase: rmlA (SSUST1_0663).
2. dTDP-glucose <=> dTDP-4-oxo-6-deoxy-D-glucose. dTDP-glucose <=> dTDP-4-oxo-6-deoxy-D-glucose + H2O (R06513, EC 4.2.1.46). Catalysed by dTDP-glucose 4,6-dehydratase: SSUST1_0666.
3. dTDP-4-oxo-6-deoxy-D-glucose <=> dTDP-4-dehydro-beta-L-rhamnose (R06514, EC 5.1.3.13). Catalysed by dTDP-4-dehydrorhamnose 3,5-epimerase: SSUST1_0664.
4. dTDP-4-dehydro-beta-L-rhamnose <=> dTDP-L-rhamnose. dTDP-L-rhamnose + NADP+ <=> dTDP-4-dehydro-beta-L-rhamnose + NADPH + H+ (R02777, EC 1.1.1.133). Catalysed by dTDP-4-dehydrorhamnose reductase: rmlD (SSUST1_0667).

C10-C20 isoprenoid biosynthesis, bacteria (module M00364, complete in this genome):
1. Dimethylallyl diphosphate + Isopentenyl diphosphate <=> Geranyl diphosphate. Dimethylallyl diphosphate + Isopentenyl diphosphate <=> Diphosphate + Geranyl diphosphate (R01658, EC 2.5.1.1). Catalysed by geranylgeranyl diphosphate synthase, type II: SSUST1_1532.
2. Geranyl diphosphate + Isopentenyl diphosphate <=> trans,trans-Farnesyl diphosphate. Geranyl diphosphate + Isopentenyl diphosphate <=> Diphosphate + trans,trans-Farnesyl diphosphate (R02003, EC 2.5.1.10). Catalysed by geranylgeranyl diphosphate synthase, type II: SSUST1_1532.
3. trans,trans-Farnesyl diphosphate + Isopentenyl diphosphate <=> Geranylgeranyl diphosphate. trans,trans-Farnesyl diphosphate + Isopentenyl diphosphate <=> Diphosphate + Geranylgeranyl diphosphate (R02061, EC 2.5.1.29). Catalysed by geranylgeranyl diphosphate synthase, type II: SSUST1_1532.

Cysteine biosynthesis, serine => cysteine (module M00021, complete in this genome):
1. L-Serine <=> O-Acetyl-L-serine. L-Serine + Acetyl-CoA <=> O-Acetyl-L-serine + CoA (R00586, EC 2.3.1.30). Catalysed by serine O-acetyltransferase: cysE (SSUST1_1818).
2. O-Acetyl-L-serine + Hydrogen sulfide <=> L-Cysteine. O-Acetyl-L-serine + Hydrogen sulfide <=> L-Cysteine + Acetate (R00897, EC 2.5.1.47). Catalysed by cysteine synthase: cysM (SSUST1_0434).

Lysine biosynthesis, DAP aminotransferase pathway, aspartate => lysine (module M00527, partly present):
1. L-Aspartate <=> 4-Phospho-L-aspartate. Reaction R00480 (SSUST1_1693), as in step 1 of module M00018.
2. 4-Phospho-L-aspartate <=> L-Aspartate 4-semialdehyde. Reaction R02291 (SSUST1_1106), as in step 2 of module M00018.
3. L-Aspartate 4-semialdehyde <=> (2S,4S)-4-Hydroxy-2,3,4,5-tetrahydrodipicolinate. L-Aspartate 4-semialdehyde + Pyruvate <=> (2S,4S)-4-Hydroxy-2,3,4,5-tetrahydrodipicolinate + H2O (R10147, EC 4.3.3.7). Catalysed by 4-hydroxy-tetrahydrodipicolinate synthase: SSUST1_1105.
4. (2S,4S)-4-Hydroxy-2,3,4,5-tetrahydrodipicolinate <=> 2,3,4,5-Tetrahydrodipicolinate. 2,3,4,5-Tetrahydrodipicolinate + NAD+ + H2O <=> (2S,4S)-4-Hydroxy-2,3,4,5-tetrahydrodipicolinate + NADH + H+ (R04198, EC 1.17.1.8). Catalysed by 4-hydroxy-tetrahydrodipicolinate reductase: SSUST1_1010. Alternatively: 2,3,4,5-Tetrahydrodipicolinate + NADP+ + H2O <=> (2S,4S)-4-Hydroxy-2,3,4,5-tetrahydrodipicolinate + NADPH + H+ (R04199, EC 1.17.1.8). Catalysed by 4-hydroxy-tetrahydrodipicolinate reductase: SSUST1_1010.
5. 2,3,4,5-Tetrahydrodipicolinate <=> LL-2,6-Diaminoheptanedioate. Reaction R07613. No gene is listed for this step.
6. LL-2,6-Diaminoheptanedioate <=> meso-2,6-Diaminoheptanedioate. Reaction R02735. No gene is listed for this step.
7. meso-2,6-Diaminoheptanedioate <=> L-Lysine. meso-2,6-Diaminoheptanedioate <=> L-Lysine + CO2 (R00451, EC 4.1.1.20). Catalysed by diaminopimelate decarboxylase: SSUST1_1597.

Shikimate pathway, phosphoenolpyruvate + erythrose-4P => chorismate (module M00022, partly present):
1. Phosphoenolpyruvate + D-Erythrose 4-phosphate <=> 2-Dehydro-3-deoxy-D-arabino-heptonate 7-phosphate. Phosphoenolpyruvate + D-Erythrose 4-phosphate + H2O <=> 2-Dehydro-3-deoxy-D-arabino-heptonate 7-phosphate + Orthophosphate (R01826, EC 2.5.1.54). Catalysed by 3-deoxy-7-phosphoheptulonate synthase: SSUST1_0713, SSUST1_0714.
2. 2-Dehydro-3-deoxy-D-arabino-heptonate 7-phosphate <=> 3-Dehydroquinate. 2-Dehydro-3-deoxy-D-arabino-heptonate 7-phosphate <=> 3-Dehydroquinate + Orthophosphate (R03083, EC 4.2.3.4). Catalysed by 3-dehydroquinate synthase: aroB (SSUST1_0711).
3. 3-Dehydroquinate <=> 3-Dehydroshikimate. 3-Dehydroquinate <=> 3-Dehydroshikimate + H2O (R03084, EC 4.2.1.10). Catalysed by 3-dehydroquinate dehydratase I: aroD (SSUST1_0700).
4. 3-Dehydroshikimate <=> Shikimate. Reaction R02413. No gene is listed for this step.
5. Shikimate <=> Shikimate 3-phosphate. ATP + Shikimate <=> ADP + Shikimate 3-phosphate (R02412, EC 2.7.1.71). Catalysed by shikimate kinase: aroK (SSUST1_1205).
6. Shikimate 3-phosphate <=> 5-O-(1-Carboxyvinyl)-3-phosphoshikimate. Phosphoenolpyruvate + Shikimate 3-phosphate <=> Orthophosphate + 5-O-(1-Carboxyvinyl)-3-phosphoshikimate (R03460, EC 2.5.1.19). Catalysed by 3-phosphoshikimate 1-carboxyvinyltransferase: aroA (SSUST1_1206).
7. 5-O-(1-Carboxyvinyl)-3-phosphoshikimate <=> Chorismate. 5-O-(1-Carboxyvinyl)-3-phosphoshikimate <=> Chorismate + Orthophosphate (R01714, EC 4.2.3.5). Catalysed by chorismate synthase: SSUST1_0701.

C5 isoprenoid biosynthesis, mevalonate pathway (module M00095, partly present):
1. Acetyl-CoA <=> Acetoacetyl-CoA. 2 Acetyl-CoA <=> CoA + Acetoacetyl-CoA (R00238, EC 2.3.1.9). Catalysed by acetyl-CoA C-acetyltransferase: SSUST1_1519.
2. Acetoacetyl-CoA + Acetyl-CoA <=> (S)-3-Hydroxy-3-methylglutaryl-CoA. (S)-3-Hydroxy-3-methylglutaryl-CoA + CoA <=> Acetyl-CoA + H2O + Acetoacetyl-CoA (R01978, EC 2.3.3.10). Catalysed by hydroxymethylglutaryl-CoA synthase: SSUST1_1520.
3. (S)-3-Hydroxy-3-methylglutaryl-CoA <=> (R)-Mevalonate. Reaction R02082. No gene is listed for this step.
4. (R)-Mevalonate <=> (R)-5-Phosphomevalonate. ATP + (R)-Mevalonate <=> ADP + (R)-5-Phosphomevalonate (R02245, EC 2.7.1.36). Catalysed by mevalonate kinase: SSUST1_0286.
5. (R)-5-Phosphomevalonate <=> (R)-5-Diphosphomevalonate. ATP + (R)-5-Phosphomevalonate <=> ADP + (R)-5-Diphosphomevalonate (R03245, EC 2.7.4.2). Catalysed by phosphomevalonate kinase: SSUST1_0288.
6. (R)-5-Diphosphomevalonate <=> Isopentenyl diphosphate. ATP + (R)-5-Diphosphomevalonate <=> ADP + Orthophosphate + Isopentenyl diphosphate + CO2 (R01121, EC 4.1.1.33). Catalysed by diphosphomevalonate decarboxylase: mvaD (SSUST1_0287).
7. Isopentenyl diphosphate <=> Dimethylallyl diphosphate (R01123, EC 5.3.3.2). Catalysed by isopentenyl-diphosphate Delta-isomerase: fni (SSUST1_0289).

Ornithine-ammonia cycle (module M00978, partly present):
1. Ammonia <=> L-Glutamine. ATP + L-Glutamate + Ammonia <=> ADP + Orthophosphate + L-Glutamine (R00253, EC 6.3.1.2). Catalysed by glutamine synthetase: SSUST1_0171.
2. L-Glutamine <=> Carbamoyl phosphate. 2 ATP + L-Glutamine + HCO3- + H2O <=> 2 ADP + Orthophosphate + L-Glutamate + Carbamoyl phosphate (R00575, EC 6.3.5.5). Catalysed by carbamoyl-phosphate synthase large subunit: carB (SSUST1_1043); carbamoyl-phosphate synthase small subunit: carA (SSUST1_1044).
3. Carbamoyl phosphate <=> L-Citrulline. Carbamoyl phosphate + L-Ornithine <=> Orthophosphate + L-Citrulline (R01398, EC 2.1.3.3). Catalysed by ornithine carbamoyltransferase: SSUST1_1185.
4. L-Citrulline <=> N-(L-Arginino)succinate. Reaction R01954. No gene is listed for this step.
5. N-(L-Arginino)succinate <=> L-Arginine. N-(L-Arginino)succinate <=> Fumarate + L-Arginine (R01086, EC 4.3.2.1). Catalysed by argininosuccinate lyase: argH (SSUST1_1909).
6. L-Arginine <=> CO2 + Ammonia. Reaction R13308. No gene is listed for this step.

Phenylalanine biosynthesis, chorismate => phenylpyruvate => phenylalanine (module M00024, partly present):
1. Chorismate <=> Prephenate (R01715, EC 5.4.99.5). Catalysed by chorismate mutase: SSUST1_1417.
2. Prephenate <=> Phenylpyruvate. Prephenate <=> Phenylpyruvate + H2O + CO2 (R01373, EC 4.2.1.51). Catalysed by prephenate dehydratase: SSUST1_1204.
3. Phenylpyruvate <=> L-Phenylalanine. L-Phenylalanine + 2-Oxoglutarate <=> Phenylpyruvate + L-Glutamate (R00694, EC 2.6.1.9). Catalysed by histidinol-phosphate aminotransferase: SSUST1_1016.

Trehalose biosynthesis, D-glucose-1P => trehalose (module M00565, partly present):
1. D-Glucose 1-phosphate <=> ADP-glucose. ATP + D-Glucose 1-phosphate <=> Diphosphate + ADP-glucose (R00948, EC 2.7.7.27). Catalysed by glucose-1-phosphate adenylyltransferase: SSUST1_0929, glgC (SSUST1_0930).
2. ADP-glucose <=> Amylose. ADP-glucose + Amylose <=> ADP + Amylose (R02421, EC 2.4.1.21). Catalysed by starch synthase: SSUST1_0928.
3. Amylose <=> Starch (R02110, EC 2.4.1.18). Catalysed by 1,4-alpha-glucan branching enzyme: glgB (SSUST1_0927).
4. Starch <=> Maltodextrin. Reaction R11261. No gene is listed for this step.
5. Maltodextrin <=> 1-alpha-D-[(1->4)-alpha-D-Glucosyl](n-1)-alpha-D-glucopyranoside. Reaction R01824. No gene is listed for this step.
6. 1-alpha-D-[(1->4)-alpha-D-Glucosyl](n-1)-alpha-D-glucopyranoside <=> alpha,alpha-Trehalose. Reaction R11256. No gene is listed for this step.

Further reactions:
- (S)-3-Hydroxy-3-methylglutaryl-CoA <=> (R)-Mevalonate. (R)-Mevalonate + CoA + 2 NAD+ <=> (S)-3-Hydroxy-3-methylglutaryl-CoA + 2 NADH + 2 H+ (R02081, EC 1.1.1.88). Catalysed by hydroxymethylglutaryl-CoA reductase: mvaA (SSUST1_1521).
- 3-(Imidazol-4-yl)-2-oxopropyl phosphate <=> L-Histidinol phosphate. L-Histidinol phosphate + 2-Oxoglutarate <=> 3-(Imidazol-4-yl)-2-oxopropyl phosphate + L-Glutamate (R03243, EC 2.6.1.9). Catalysed by histidinol-phosphate aminotransferase: SSUST1_1016.
- 2-Phosphoglycolate <=> Glycolate. 2-Phosphoglycolate + H2O <=> Glycolate + Orthophosphate (R01334, EC 3.1.3.18). Catalysed by phosphoglycolate phosphatase: SSUST1_1406.
- Glycine <=> L-Serine. 5,10-Methylenetetrahydrofolate + Glycine + H2O <=> Tetrahydrofolate + L-Serine (R00945, EC 2.1.2.1). Catalysed by glycine hydroxymethyltransferase: glyA (SSUST1_0987).
- Glycine <=> Ammonia. Glycine + Tetrahydrofolate + NAD+ <=> 5,10-Methylenetetrahydrofolate + Ammonia + CO2 + NADH + H+ (R01221, EC 1.4.1.27). Catalysed by dihydrolipoyl dehydrogenase: SSUST1_1723.
- 5-Amino-6-(5'-phospho-D-ribitylamino)uracil <=> 5-Amino-6-(1-D-ribitylamino)uracil. 5-Amino-6-(5'-phospho-D-ribitylamino)uracil + H2O <=> 5-Amino-6-(1-D-ribitylamino)uracil + Orthophosphate (R07280, EC 3.1.3.104). Catalysed by 5-amino-6-(5-phospho-D-ribitylamino)uracil phosphatase: SSUST1_1663.
- Riboflavin <=> FMN. ATP + Riboflavin <=> ADP + FMN (R00549, EC 2.7.1.26). Catalysed by riboflavin kinase / FMN adenylyltransferase: ribC (SSUST1_0839).
- FMN <=> FAD. ATP + FMN <=> Diphosphate + FAD (R00161, EC 2.7.7.2). Catalysed by riboflavin kinase / FMN adenylyltransferase: ribC.
- 1,4-Dihydroxy-2-naphthoate + all-trans-Polyprenyl diphosphate <=> Demethylmenaquinol. all-trans-Polyprenyl diphosphate + 1,4-Dihydroxy-2-naphthoate <=> Demethylmenaquinol + Diphosphate + CO2 (R10757, EC 2.5.1.74). Catalysed by 1,4-dihydroxy-2-naphthoate polyprenyltransferase: SSUST1_1636.
- D-Fructose 6-phosphate <=> D-Mannose 6-phosphate. D-Mannose 6-phosphate <=> D-Fructose 6-phosphate (R00772, EC 5.3.1.8). Catalysed by mannose-6-phosphate isomerase: SSUST1_1485.
- Anthraniloyl-CoA <=> 2-Methylquinolin-4-ol. Anthraniloyl-CoA + 2 Malonyl-CoA <=> 2-Methylquinolin-4-ol + 3 CO2 + 3 CoA (R12049, EC 2.3.1.-). Catalysed by acyl carrier protein: SSUST1_0028, acpP (SSUST1_1688).
- L-Methionine <=> S-Adenosyl-L-methionine. Orthophosphate + Diphosphate + S-Adenosyl-L-methionine <=> ATP + L-Methionine + H2O (R00177, EC 2.5.1.6). Catalysed by S-adenosylmethionine synthetase: SSUST1_1500.
- Acetyl-CoA + Oxaloacetate <=> Citrate. Citrate + CoA <=> Acetyl-CoA + H2O + Oxaloacetate (R00351, EC 2.3.3.1, 2.3.3.5). Catalysed by citrate synthase: SSUST1_0756.
- Citrate <=> cis-Aconitate. Citrate <=> cis-Aconitate + H2O (R01325, EC 4.2.1.3). Catalysed by aconitate hydratase: acnA (SSUST1_0755).
- cis-Aconitate <=> Isocitrate. Isocitrate <=> cis-Aconitate + H2O (R01900, EC 4.2.1.3). Catalysed by aconitate hydratase: acnA.
- 2-Dehydropantoate <=> (R)-Pantoate. (R)-Pantoate + NADP+ <=> 2-Dehydropantoate + NADPH + H+ (R02472, EC 1.1.1.169). Catalysed by 2-dehydropantoate 2-reductase: SSUST1_0634.
- L-Arogenate <=> L-Phenylalanine. L-Arogenate <=> L-Phenylalanine + H2O + CO2 (R00691, EC 4.2.1.51). Catalysed by prephenate dehydratase: SSUST1_1204.
- L-Glutamate + L-Cysteine => gamma-L-Glutamyl-L-cysteine. ATP + L-Glutamate + L-Cysteine <=> ADP + Orthophosphate + gamma-L-Glutamyl-L-cysteine (R00894, EC 6.3.2.2). Catalysed by glutamate---cysteine ligase: gshA (SSUST1_1862).
- trans,trans-Farnesyl diphosphate <=> di-trans,poly-cis-Undecaprenyl diphosphate. trans,trans-Farnesyl diphosphate + 8 Isopentenyl diphosphate <=> di-trans,poly-cis-Undecaprenyl diphosphate + 8 Diphosphate (R06447, EC 2.5.1.31). Catalysed by undecaprenyl diphosphate synthase: SSUST1_1859.
- Acyl-carrier protein + Malonyl-CoA <=> Malonyl-[acyl-carrier protein]. Malonyl-CoA + Acyl-carrier protein <=> CoA + Malonyl-[acyl-carrier protein] (R01626, EC 2.3.1.39). Catalysed by [acyl-carrier-protein] S-malonyltransferase: SSUST1_1685.
- Acetyl-CoA <=> Malonyl-CoA. ATP + Acetyl-CoA + HCO3- <=> ADP + Orthophosphate + Malonyl-CoA (R00742, EC 6.4.1.2). Catalysed by acetyl-CoA carboxylase, biotin carboxylase subunit: accC (SSUST1_1680); acetyl-CoA carboxylase carboxyl transferase subunit alpha: accA (SSUST1_1678); acetyl-CoA carboxylase carboxyl transferase subunit beta: accD (SSUST1_1679); acetyl-CoA carboxylase biotin carboxyl carrier protein: fabE (SSUST1_1682).
- cis-beta-D-Glucosyl-2-hydroxycinnamate <=> cis-2-Hydroxycinnamate. cis-beta-D-Glucosyl-2-hydroxycinnamate + H2O <=> cis-2-Hydroxycinnamate + D-Glucose (R04998, EC 3.2.1.21). Catalysed by beta-glucosidase: SSUST1_2039, SSUST1_2041.
- Malonyl-CoA <=> Dodecanoyl-[acyl-carrier protein]. Malonyl-CoA + Acetyl-CoA <=> Dodecanoyl-[acyl-carrier protein] (R11671). Catalysed by 3-oxoacyl-[acyl-carrier protein] reductase: fabG (SSUST1_1463), fabG (SSUST1_1684); [acyl-carrier-protein] S-malonyltransferase: SSUST1_1685.
- Phosphoenolpyruvate + Glycerone <=> Pyruvate + Glycerone phosphate (R01012, EC 2.7.1.121). Catalysed by phosphoenolpyruvate---glycerone phosphotransferase subunit DhaK: SSUST1_1852.
- Pyruvate <=> Phosphoenolpyruvate. ATP + Pyruvate <=> ADP + Phosphoenolpyruvate (R00200, EC 2.7.1.40). Catalysed by pyruvate kinase: SSUST1_1271.
- Pyruvate <=> Acetyl-CoA. Pyruvate + CoA + NAD+ <=> Acetyl-CoA + CO2 + NADH + H+ (R00209, EC 1.2.1.104). Catalysed by pyruvate dehydrogenase E1 component subunit alpha: pdhA (SSUST1_1726); pyruvate dehydrogenase E1 component subunit beta: SSUST1_1725; dihydrolipoyl dehydrogenase: SSUST1_1723; pyruvate dehydrogenase E2 component (dihydrolipoyllysine-residue acetyltransferase): SSUST1_1724.
- L-Tyrosine <=> 3-(4-Hydroxyphenyl)pyruvate. L-Tyrosine + 2-Oxoglutarate <=> 3-(4-Hydroxyphenyl)pyruvate + L-Glutamate (R00734, EC 2.6.1.9). Catalysed by histidinol-phosphate aminotransferase: SSUST1_1016.
- Dimethylallyl diphosphate <=> tRNA containing 6-isopentenyladenosine. Dimethylallyl diphosphate + tRNA adenine <=> Diphosphate + tRNA containing 6-isopentenyladenosine (R01122, EC 2.5.1.75). Catalysed by tRNA dimethylallyltransferase: miaA (SSUST1_0642).
- Menaquinone <=> Menaquinol. Menaquinone + H+ + NADH <=> Menaquinol + NAD+ (R02964, EC 1.6.5.2). Catalysed by NAD(P)H dehydrogenase (quinone): SSUST1_1499.
- Phylloquinol <=> Phylloquinone. Phylloquinone + NADH + H+ <=> Phylloquinol + NAD+ (R03816, EC 1.6.5.2). Catalysed by NAD(P)H dehydrogenase (quinone): SSUST1_1499.
- (S)-2-Acetolactate <=> (R)-Acetoin. (S)-2-Acetolactate <=> (R)-Acetoin + CO2 (R02948, EC 4.1.1.5). Catalysed by acetolactate decarboxylase: aldB (SSUST1_1392).
- L-Valine <=> 3-Methyl-2-oxobutanoic acid. L-Valine + Pyruvate <=> 3-Methyl-2-oxobutanoic acid + L-Alanine (R01215, EC 2.6.1.66). Catalysed by alanine-synthesizing transaminase: SSUST1_0353.
- 2-Oxoglutarate <=> Succinyl-CoA. 2-Oxoglutarate + CoA + NAD+ <=> Succinyl-CoA + CO2 + NADH + H+ (R08549, EC 1.2.1.105). Catalysed by dihydrolipoyl dehydrogenase: SSUST1_1723.
